One subsystem of AGORA2 Lachnoanaerobaculum saburreum DSM 3986, a genome-scale metabolic model of Lachnoanaerobaculum saburreum DSM 3986, version 2.01: 124 reactions and 15 genes.
Reactions are grouped by the subsystem they have in other AGORA2 strains.

- 14-methyl-hexa-decanoyl-ACP + Coenzyme A <-> acyl carrier protein + fa12coa,Anteiso-C17:0 CoA Anteisoheptadecanoyl-CoA in the cytoplasm. 14-methyl-hexa-decanoyl-ACP[acyl-carrier-protein] transferase (EC 2.3.1.180), encoded by HMPREF0381_RS03460.
- 2-methylbutanoyl-CoA(4-) + acyl carrier protein <-> 2-methylbutanoyl-ACP,2-methylbutyryl-ACP + Coenzyme A in the cytoplasm. 2-methylbutanoyl-CoA[acyl-carrier-protein] transferase (EC 2.3.1.180), encoded by HMPREF0381_RS03460.
- 12-methyl-tetra-decanoyl-ACP + Coenzyme A <-> acyl carrier protein + fa4coa,Anteiso-C15:0 CoA Anteisopentadecanoyl-CoA in the cytoplasm. 12-methyl-tetra-decanoyl-ACP[acyl-carrier-protein] transferase (EC 2.3.1.180), encoded by HMPREF0381_RS03460.
- acyl carrier protein + isobutyryl-CoA(4-) <-> 2-methylpropionyl-ACP,isobutyryl-ACP + Coenzyme A in the cytoplasm. 2-methylpropionyl-CoA[acyl-carrier-protein] transferase (EC 2.3.1.180), encoded by HMPREF0381_RS03460.
- 14-methyl-pentadecanoyl-ACP + Coenzyme A <-> acyl carrier protein + fa6coa,Iso-C16:0 CoA Isohexadecanoyl-CoA in the cytoplasm. 14-methyl-pentadecanoyl-ACP[acyl-carrier-protein] transferase (EC 2.3.1.180), encoded by HMPREF0381_RS03460.
- 15-methyl-hexa-decanoyl-ACP + Coenzyme A <-> acyl carrier protein + fa11coa, Iso-C17:0 CoA Isoheptadecanoyl-CoA in the cytoplasm. 15-methyl-hexa-decanoyl-ACP[acyl-carrier-protein] transferase (EC 2.3.1.180), encoded by HMPREF0381_RS03460.
- 13-methyl-tetra-decanoyl-ACP + Coenzyme A <-> acyl carrier protein + fa3coa,Iso-C15:0 CoA Isopentadecanoyl-CoA in the cytoplasm. 13-methyl-tetra-decanoyl-ACP[acyl-carrier-protein] transferase (EC 2.3.1.180), encoded by HMPREF0381_RS03460.
- 12-methyl-tridecanoyl-ACP + Coenzyme A <-> acyl carrier protein + fa1coa,Iso-C14:0 CoA Isotetradecanoyl-CoA in the cytoplasm. 12-methyl-tridecanoyl-ACP[acyl-carrier-protein] transferase (EC 2.3.1.180), encoded by HMPREF0381_RS03460.
- acyl carrier protein + Isovaleryl-CoA <-> 3-methylbutanoyl-ACP,isovaleryl-ACP + Coenzyme A in the cytoplasm. 3-methylbutanoyl-CoA[acyl-carrier-protein] transferase (EC 2.3.1.180), encoded by HMPREF0381_RS03460.
- Coenzyme A + Palmitoyl-ACP (n-C16:0ACP) <-> acyl carrier protein + Palmitoyl-CoA (n-C16:0CoA) in the cytoplasm. hexadecanoyl-ACP[acyl-carrier-protein] transferase (EC 2.3.1.180), encoded by HMPREF0381_RS03460.
- Coenzyme A + Octadecanoyl-ACP (n-C18:0ACP) <-> acyl carrier protein + Stearoyl-CoA (n-C18:0CoA) in the cytoplasm. stearyl-ACP[acyl-carrier-protein] transferase (EC 2.3.1.180), encoded by HMPREF0381_RS03460.
- Coenzyme A + Myristoyl-ACP (n-C14:0ACP) <-> acyl carrier protein + Tetradecanoyl-CoA (n-C14:0CoA) in the cytoplasm. tetradecanoyl-ACP[acyl-carrier-protein] transferase (EC 2.3.1.180), encoded by HMPREF0381_RS03460.
- 1-tetradecanoyl-sn-glycerol 3-phosphate + Tetradecanoyl-CoA (n-C14:0CoA) -> Coenzyme A + 1,2-ditetradecanoyl-sn-glycerol 3-phosphate in the cytoplasm. myristoyl-1-acylglycerol-3-phosphate O-acyltransferase (EC 2.3.1.51), encoded by HMPREF0381_RS07305 or HMPREF0381_RS09820.
- CTP + proton + 1,2-ditetradecanoyl-sn-glycerol 3-phosphate -> CDP-1,2-ditetradecanoylglycerol + Diphosphate in the cytoplasm. CDP-diacylglycerol synthetase (n-C14:0) (EC 2.7.7.41), encoded by HMPREF0381_RS07805.
- CDP-1,2-ditetradecanoylglycerol + Glycerol 3-phosphate -> CMP + proton + Phosphatidylglycerophosphate (ditetradecanoyl, n-C14:0) in the cytoplasm. Phosphatidylglycerol synthase (n-C14:0) (EC 2.7.8.5), encoded by HMPREF0381_RS07205.
- CDP-1,2-ditetradecanoylglycerol + L-serine -> CMP + proton + phosphatidylserine (ditetradecanoyl, n-C14:0) in the cytoplasm. Phosphatidylserine syntase (n-C14:0) (EC 2.7.8.8), encoded by HMPREF0381_RS01605.
- proton + phosphatidylserine (ditetradecanoyl, n-C14:0) -> Carbon dioxide + phosphatidylethanolamine (ditetradecanoyl, n-C14:0) in the cytoplasm. Phosphatidylserine decarboxylase (n-C14:0) (EC 4.1.1.65), encoded by HMPREF0381_RS01610.
- 1-octadecanoyl-sn-glycerol 3-phosphate + Stearoyl-CoA (n-C18:0CoA) -> Coenzyme A + 1,2-dioctadecanoyl-sn-glycerol 3-phosphate in the cytoplasm. stearoyl-1-acylglycerol-3-phosphate O-acyltransferase (EC 2.3.1.51), encoded by HMPREF0381_RS07305 or HMPREF0381_RS09820.
- CTP + proton + 1,2-dioctadecanoyl-sn-glycerol 3-phosphate -> CDP-1,2-dioctadecanoylglycerol + Diphosphate in the cytoplasm. CDP-diacylglycerol synthetase (n-C18:0) (EC 2.7.7.41), encoded by HMPREF0381_RS07805.
- CDP-1,2-dioctadecanoylglycerol + Glycerol 3-phosphate -> CMP + proton + Phosphatidylglycerophosphate (dioctadecanoyl, n-C18:0) in the cytoplasm. Phosphatidylglycerol synthase (n-C18:0) (EC 2.7.8.5), encoded by HMPREF0381_RS07205.
- Water + Phosphatidylglycerophosphate (dioctadecanoyl, n-C18:0) -> Phosphatidylglycerol (dioctadecanoyl, n-C18:0) + hydrogenphosphate in the cytoplasm. phosphatidylglycerol phosphate phosphatase (n-C18:0) (EC 3.1.3.27), no gene assigned.
- 2 Phosphatidylglycerol (dioctadecanoyl, n-C18:0) <-> cardiolipin (tetraoctadecanoyl, n-C18:0) + Glycerol in the cytoplasm. stearoyl-cardiolipin synthase (EC 2.7.8.-), encoded by HMPREF0381_RS07300.
- 2 Phosphatidylglycerol (ditetradecanoyl, n-C14:0) <-> cardiolipin (tetratetradecanoyl, n-C14:0) + Glycerol in the cytoplasm. myristoyl-cardiolipin synthase (EC 2.7.8.-), encoded by HMPREF0381_RS07300.
- 2 Phosphatidylglycerol (dihexadecanoyl, n-C16:0) <-> cardiolipin (tetrahexadecanoyl, n-C16:0) + Glycerol in the cytoplasm. palmitoyl-cardiolipin synthase (EC 2.7.8.-), encoded by HMPREF0381_RS07300.
- 2 Phosphatidylglycerol (12-methyl-tetradecanoyl, anteiso-C15) <-> cardiolipin (12-methyl-tetradecanoyl, anteiso-C15) + Glycerol in the cytoplasm. anteisopentadecanoyl-cardiolipin synthase (EC 2.7.8.-), encoded by HMPREF0381_RS07300.
- 2 Phosphatidylglycerol (14-methyl-hexadecanoyl, anteiso-C17) <-> cardiolipin (14-methyl-hexadecanoyl, anteiso-C17) + Glycerol in the cytoplasm. anteisoheptadecanoyl-cardiolipin synthase (EC 2.7.8.-), encoded by HMPREF0381_RS07300.
- 2 Phosphatidylglycerol (12-methyltridecanoyl, iso-C14) <-> cardiolipin (12-methyl-tridecanoyl, iso-C14) + Glycerol in the cytoplasm. isotetradecanoyl-cardiolipin synthase (EC 2.7.8.-), encoded by HMPREF0381_RS07300.
- 2 Phosphatidylglycerol (13-methyltetradecanoyl, iso-C15) <-> cardiolipin (13-methyl-tetradecanoyl, iso-C15) + Glycerol in the cytoplasm. isopentadecanoyl-cardiolipin synthase (EC 2.7.8.-), encoded by HMPREF0381_RS07300.
- 2 Phosphatidylglycerol (14-methylpentadecanoyl, iso-C16) <-> cardiolipin (14-methyl-pentadecanoyl, iso-C16) + Glycerol in the cytoplasm. isohexadecanoyl-cardiolipin synthase (EC 2.7.8.-), encoded by HMPREF0381_RS07300.
- 2 Phosphatidylglycerol (15-methyl-hexadecanoyl, iso-C17) <-> cardiolipin (15-methyl-hexadecanoyl, iso-C17) + Glycerol in the cytoplasm. isoheptadecanoyl-cardiolipin synthase (EC 2.7.8.-), encoded by HMPREF0381_RS07300.
- Glycerol + Nicotinamide adenine dinucleotide -> glycerone + proton + Nicotinamide adenine dinucleotide - reduced in the cytoplasm. Glycerol dehydrogenase (EC 1.1.1.6), encoded by HMPREF0381_RS07835.
- ATP + glycerone -> ADP + Dihydroxyacetone phosphate + proton in the cytoplasm. dihydroxyacetone kinase (EC 2.7.1.29), encoded by HMPREF0381_RS02485.
- Glycerol 3-phosphate + Nicotinamide adenine dinucleotide <-> Dihydroxyacetone phosphate + proton + Nicotinamide adenine dinucleotide - reduced in the cytoplasm. Glycerol-3-Phosphate Dehydrogenase (NAD) (EC 1.1.1.94), encoded by HMPREF0381_RS08925.
- ATP + Glycerol -> ADP + Glycerol 3-phosphate + proton in the cytoplasm. Glycerol Kinase (EC 2.7.1.30), encoded by HMPREF0381_RS04065.
- Dodecanoyl-ACP (n-C12:0ACP) + Glycerol 3-phosphate -> 1-acyl-sn-glycerol 3-phosphate(2-) + acyl carrier protein in the cytoplasm. glycerol-3-phosphate acyltransferase (C12:0) (EC 2.3.1.15), encoded by HMPREF0381_RS08930 and HMPREF0381_RS09755.
- 1-acyl-sn-glycerol 3-phosphate(2-) + Dodecanoyl-ACP (n-C12:0ACP) -> acyl carrier protein + 1,2-didodecanoyl-sn-glycerol 3-phosphate in the cytoplasm. 1-tetradecanoyl-sn-glycerol 3-phosphate O-acyltransferase (n-C12:0) (EC 2.3.1.51), encoded by HMPREF0381_RS07305 or HMPREF0381_RS09820.
- CTP + proton + 1,2-didodecanoyl-sn-glycerol 3-phosphate -> CDP-1,2-didodecanoylglycerol + Diphosphate in the cytoplasm. CDP-diacylglycerol synthetase (n-C12:0) (EC 2.7.7.41), encoded by HMPREF0381_RS07805.
- CDP-1,2-didodecanoylglycerol + Glycerol 3-phosphate -> CMP + proton + Phosphatidylglycerophosphate (didodecanoyl, n-C12:0) in the cytoplasm. Phosphatidylglycerol synthase (n-C12:0) (EC 2.7.8.5), encoded by HMPREF0381_RS07205.
- CDP-1,2-didodecanoylglycerol + L-serine -> CMP + proton + phosphatidylserine (didodecanoyl, n-C12:0) in the cytoplasm. Phosphatidylserine syntase (n-C12:0) (EC 2.7.8.8), encoded by HMPREF0381_RS01605.
- proton + phosphatidylserine (didodecanoyl, n-C12:0) -> Carbon dioxide + phosphatidylethanolamine (didodecanoyl, n-C12:0) in the cytoplasm. Phosphatidylserine decarboxylase (n-C12:0) (EC 4.1.1.65), encoded by HMPREF0381_RS01610.
- Glycerol 3-phosphate + Myristoyl-ACP (n-C14:0ACP) -> 1-tetradecanoyl-sn-glycerol 3-phosphate + acyl carrier protein in the cytoplasm. glycerol-3-phosphate acyltransferase (C14:0) (EC 2.3.1.15), encoded by HMPREF0381_RS08930 and HMPREF0381_RS09755.
- 1-tetradecanoyl-sn-glycerol 3-phosphate + Myristoyl-ACP (n-C14:0ACP) -> acyl carrier protein + 1,2-ditetradecanoyl-sn-glycerol 3-phosphate in the cytoplasm. 1-tetradecanoyl-sn-glycerol 3-phosphate O-acyltransferase (n-C14:0) (EC 2.3.1.51), encoded by HMPREF0381_RS09820 or HMPREF0381_RS07305.
- Glycerol 3-phosphate + cis-tetradec-7-enoyl-[acyl-carrier protein] (n-C14:1) -> 1-tetradec-7-enoyl-sn-glycerol 3-phosphate + acyl carrier protein in the cytoplasm. glycerol-3-phosphate acyltransferase (C14:1) (EC 2.3.1.15), encoded by HMPREF0381_RS09755 and HMPREF0381_RS08930.
- 1-tetradec-7-enoyl-sn-glycerol 3-phosphate + cis-tetradec-7-enoyl-[acyl-carrier protein] (n-C14:1) -> acyl carrier protein + 1,2-ditetradec-7-enoyl-sn-glycerol 3-phosphate in the cytoplasm. 1-tetradec-7-enoyl-sn-glycerol 3-phosphate O-acyltransferase (n-C14:1) (EC 2.3.1.51), encoded by HMPREF0381_RS07305 or HMPREF0381_RS09820.
- CTP + proton + 1,2-ditetradec-7-enoyl-sn-glycerol 3-phosphate -> CDP-1,2-ditetradec-7-enoylglycerol + Diphosphate in the cytoplasm. CDP-diacylglycerol synthetase (n-C14:1) (EC 2.7.7.41), encoded by HMPREF0381_RS07805.
- CDP-1,2-ditetradec-7-enoylglycerol + Glycerol 3-phosphate -> CMP + proton + Phosphatidylglycerophosphate (ditetradec-7-enoyl, n-C14:1) in the cytoplasm. Phosphatidylglycerol synthase (n-C14:1) (EC 2.7.8.5), encoded by HMPREF0381_RS07205.
- CDP-1,2-ditetradec-7-enoylglycerol + L-serine -> CMP + proton + phosphatidylserine (ditetradec-7-enoyl, n-C14:1) in the cytoplasm. Phosphatidylserine syntase (n-C14:1) (EC 2.7.8.8), encoded by HMPREF0381_RS01605.
- proton + phosphatidylserine (ditetradec-7-enoyl, n-C14:1) -> Carbon dioxide + phosphatidylethanolamine (ditetradec-7-enoyl, n-C14:1) in the cytoplasm. Phosphatidylserine decarboxylase (n-C14:1) (EC 4.1.1.65), encoded by HMPREF0381_RS01610.
- Glycerol 3-phosphate + Palmitoyl-ACP (n-C16:0ACP) -> 1-hexadecanoyl-sn-glycerol 3-phosphate + acyl carrier protein in the cytoplasm. glycerol-3-phosphate acyltransferase (C16:0) (EC 2.3.1.15), encoded by HMPREF0381_RS08930 and HMPREF0381_RS09755.
- 1-hexadecanoyl-sn-glycerol 3-phosphate + Palmitoyl-CoA (n-C16:0CoA) -> Coenzyme A + 1,2-dihexadecanoyl-sn-glycerol 3-phosphate in the cytoplasm. palmitoyl-1-acylglycerol-3-phosphate O-acyltransferase (EC 2.3.1.51), encoded by HMPREF0381_RS09820 or HMPREF0381_RS07305.
- CTP + proton + 1,2-dihexadecanoyl-sn-glycerol 3-phosphate -> CDP-1,2-dihexadecanoylglycerol + Diphosphate in the cytoplasm. CDP-diacylglycerol synthetase (n-C16:0) (EC 2.7.7.41), encoded by HMPREF0381_RS07805.
- CDP-1,2-dihexadecanoylglycerol + Glycerol 3-phosphate -> CMP + proton + Phosphatidylglycerophosphate (dihexadecanoyl, n-C16:0) in the cytoplasm. Phosphatidylglycerol synthase (n-C16:0) (EC 2.7.8.5), encoded by HMPREF0381_RS07205.
- CDP-1,2-dihexadecanoylglycerol + L-serine -> CMP + proton + phosphatidylserine (dihexadecanoyl, n-C16:0) in the cytoplasm. Phosphatidylserine syntase (n-C16:0) (EC 2.7.8.8), encoded by HMPREF0381_RS01605.
- proton + phosphatidylserine (dihexadecanoyl, n-C16:0) -> Carbon dioxide + phosphatidylethanolamine (dihexadecanoyl, n-C16:0) in the cytoplasm. Phosphatidylserine decarboxylase (n-C16:0) (EC 4.1.1.65), encoded by HMPREF0381_RS01610.
- 1-hexadecanoyl-sn-glycerol 3-phosphate + Palmitoyl-ACP (n-C16:0ACP) -> acyl carrier protein + 1,2-dihexadecanoyl-sn-glycerol 3-phosphate in the cytoplasm. 1-hexadecanoyl-sn-glycerol 3-phosphate O-acyltransferase (n-C16:0) (EC 2.3.1.51), encoded by HMPREF0381_RS09820 or HMPREF0381_RS07305.
- Glycerol 3-phosphate + cis-hexadec-9-enoyl-[acyl-carrier protein] (n-C16:1) -> 1-hexadec-9-enoyl-sn-glycerol 3-phosphate + acyl carrier protein in the cytoplasm. glycerol-3-phosphate acyltransferase (C16:1) (EC 2.3.1.15), encoded by HMPREF0381_RS09755 and HMPREF0381_RS08930.
- 1-hexadec-9-enoyl-sn-glycerol 3-phosphate + cis-hexadec-9-enoyl-[acyl-carrier protein] (n-C16:1) -> acyl carrier protein + 1,2-dihexadec-9-enoyl-sn-glycerol 3-phosphate in the cytoplasm. 1-hexadec-7-enoyl-sn-glycerol 3-phosphate O-acyltransferase (n-C16:1) (EC 2.3.1.51), encoded by HMPREF0381_RS09820 or HMPREF0381_RS07305.
- CTP + proton + 1,2-dihexadec-9-enoyl-sn-glycerol 3-phosphate -> CDP-1,2-dihexadec-9-enoylglycerol + Diphosphate in the cytoplasm. CDP-diacylglycerol synthetase (n-C16:1) (EC 2.7.7.41), encoded by HMPREF0381_RS07805.
- CDP-1,2-dihexadec-9-enoylglycerol + Glycerol 3-phosphate -> CMP + proton + Phosphatidylglycerophosphate (dihexadec-9-enoyl, n-C16:1) in the cytoplasm. Phosphatidylglycerol synthase (n-C16:1) (EC 2.7.8.5), encoded by HMPREF0381_RS07205.
- CDP-1,2-dihexadec-9-enoylglycerol + L-serine -> CMP + proton + phosphatidylserine (dihexadec-9-enoyl, n-C16:1) in the cytoplasm. Phosphatidylserine syntase (n-C16:1) (EC 2.7.8.8), encoded by HMPREF0381_RS01605.
- proton + phosphatidylserine (dihexadec-9-enoyl, n-C16:1) -> Carbon dioxide + phosphatidylethanolamine (dihexadec-9enoyl, n-C16:1) in the cytoplasm. Phosphatidylserine decarboxylase (n-C16:1) (EC 4.1.1.65), encoded by HMPREF0381_RS01610.
- Glycerol 3-phosphate + Octadecanoyl-ACP (n-C18:0ACP) -> 1-octadecanoyl-sn-glycerol 3-phosphate + acyl carrier protein in the cytoplasm. glycerol-3-phosphate acyltransferase (C18:0) (EC 2.3.1.15), encoded by HMPREF0381_RS08930 and HMPREF0381_RS09755.
- 1-octadecanoyl-sn-glycerol 3-phosphate + Octadecanoyl-ACP (n-C18:0ACP) -> acyl carrier protein + 1,2-dioctadecanoyl-sn-glycerol 3-phosphate in the cytoplasm. 1-octadecanoyl-sn-glycerol 3-phosphate O-acyltransferase (n-C18:0) (EC 2.3.1.51), encoded by HMPREF0381_RS07305 or HMPREF0381_RS09820.
- Glycerol 3-phosphate + cis-octadec-11-enoyl-[acyl-carrier protein] (n-C18:1) -> 1-octadec-11-enoyl-sn-glycerol 3-phosphate + acyl carrier protein in the cytoplasm. glycerol-3-phosphate acyltransferase (C18:1) (EC 2.3.1.15), encoded by HMPREF0381_RS09755 and HMPREF0381_RS08930.
- 1-octadec-11-enoyl-sn-glycerol 3-phosphate + cis-octadec-11-enoyl-[acyl-carrier protein] (n-C18:1) -> acyl carrier protein + 1,2-dioctadec-11-enoyl-sn-glycerol 3-phosphate in the cytoplasm. 1-octadec-7-enoyl-sn-glycerol 3-phosphate O-acyltransferase (n-C18:1) (EC 2.3.1.51), encoded by HMPREF0381_RS09820 or HMPREF0381_RS07305.
- CTP + proton + 1,2-dioctadec-11-enoyl-sn-glycerol 3-phosphate -> CDP-1,2-dioctadec-11-enoylglycerol + Diphosphate in the cytoplasm. CDP-diacylglycerol synthetase (n-C18:1) (EC 2.7.7.41), encoded by HMPREF0381_RS07805.
- CDP-1,2-dioctadec-11-enoylglycerol + Glycerol 3-phosphate -> CMP + proton + Phosphatidylglycerophosphate (dioctadec-11-enoyl, n-C18:1) in the cytoplasm. Phosphatidylglycerol synthase (n-C18:1) (EC 2.7.8.5), encoded by HMPREF0381_RS07205.
- CDP-1,2-dioctadec-11-enoylglycerol + L-serine -> CMP + proton + phosphatidylserine (dioctadec-11-enoyl, n-C18:1) in the cytoplasm. Phosphatidylserine syntase (n-C18:1) (EC 2.7.8.8), encoded by HMPREF0381_RS01605.
- proton + phosphatidylserine (dioctadec-11-enoyl, n-C18:1) -> Carbon dioxide + phosphatidylethanolamine (dioctadec-11-enoyl, n-C18:1) in the cytoplasm. Phosphatidylserine decarboxylase (n-C18:1) (EC 4.1.1.65), encoded by HMPREF0381_RS01610.
- fa4coa,Anteiso-C15:0 CoA Anteisopentadecanoyl-CoA + Glycerol 3-phosphate + proton -> 1-anteisopentadecanoyl-sn-glycerol 3-phosphate (12-methyl-tetradecanoyl, anteiso-C15) + Coenzyme A in the cytoplasm. anteisopentadecanoyl-glycerol-3-phosphate O-acyltransferase (EC 2.3.1.15), encoded by HMPREF0381_RS08930 and HMPREF0381_RS09755.
- 1-anteisopentadecanoyl-sn-glycerol 3-phosphate (12-methyl-tetradecanoyl, anteiso-C15) + fa4coa,Anteiso-C15:0 CoA Anteisopentadecanoyl-CoA -> Coenzyme A + proton + 1,2-dianteisopentadecanoyl-sn-glycerol 3-phosphate (12-methyl-tetradecanoyl, anteiso-C15) in the cytoplasm. anteisopentadecanoyl-1-acylglycerol-3-phosphate O-acyltransferase (EC 2.3.1.51), encoded by HMPREF0381_RS07305 or HMPREF0381_RS09820.
- CTP + proton + 1,2-dianteisopentadecanoyl-sn-glycerol 3-phosphate (12-methyl-tetradecanoyl, anteiso-C15) -> CDP-1,2-dianteisopentadecanoylglycerol (12-methyl-tetradecanoyl, anteiso-C15) + Diphosphate in the cytoplasm. anteisopentadecanoyl-phosphatidate cytidylyltransferase (EC 2.7.7.41), encoded by HMPREF0381_RS07805.
- CDP-1,2-dianteisopentadecanoylglycerol (12-methyl-tetradecanoyl, anteiso-C15) + Glycerol 3-phosphate -> CMP + proton + Phosphatidylglycerophosphate (12-methyl-tetradecanoyl, anteiso-C15) in the cytoplasm. anteisopentadecanoyl-CDPdiacylglycerolsn-glycerol-3-phosphate 3-phosphatidyltransferase (EC 2.7.8.5), encoded by HMPREF0381_RS07205.
- CDP-1,2-dianteisopentadecanoylglycerol (12-methyl-tetradecanoyl, anteiso-C15) + L-serine -> CMP + proton + Phosphatidylserine (12-methyl-tetradecanoyl, anteiso-C15) in the cytoplasm. anteisopentadecanoyl-CDPdiacylglycerol-serine O-phosphatidyltransferase (EC 2.7.8.8), encoded by HMPREF0381_RS01605.
- proton + Phosphatidylserine (12-methyl-tetradecanoyl, anteiso-C15) -> Carbon dioxide + Phosphatidylethanolamine (12-methyl-tetradecanoyl, anteiso-C15) in the cytoplasm. anteisopentadecanoyl-phosphatidylserine decarboxylase (EC 4.1.1.65), encoded by HMPREF0381_RS01610.
- fa12coa,Anteiso-C17:0 CoA Anteisoheptadecanoyl-CoA + Glycerol 3-phosphate -> 1-anteisoheptadecanoyl-sn-glycerol 3-phosphate (14-methyl-hexadecanoyl, anteiso-C17) + Coenzyme A in the cytoplasm. anteisoheptadecanoyl-glycerol-3-phosphate O-acyltransferase (EC 2.3.1.15), encoded by HMPREF0381_RS08930 and HMPREF0381_RS09755.
- 1-anteisoheptadecanoyl-sn-glycerol 3-phosphate (14-methyl-hexadecanoyl, anteiso-C17) + fa12coa,Anteiso-C17:0 CoA Anteisoheptadecanoyl-CoA -> Coenzyme A + 1,2-dianteisoheptadecanoyl-sn-glycerol 3-phosphate (14-methyl-hexadecanoyl, anteiso-C17) in the cytoplasm. anteisoheptadecanoyl-1-acylglycerol-3-phosphate O-acyltransferase (EC 2.3.1.51), encoded by HMPREF0381_RS09820 or HMPREF0381_RS07305.
- CTP + proton + 1,2-dianteisoheptadecanoyl-sn-glycerol 3-phosphate (14-methyl-hexadecanoyl, anteiso-C17) -> CDP-1,2-dianteisoheptadecanoylglycerol (14-methyl-hexadecanoyl, anteiso-C17) + Diphosphate in the cytoplasm. anteisoheptadecanoyl-phosphatidate cytidylyltransferase (EC 2.7.7.41), encoded by HMPREF0381_RS07805.
- CDP-1,2-dianteisoheptadecanoylglycerol (14-methyl-hexadecanoyl, anteiso-C17) + Glycerol 3-phosphate -> CMP + proton + Phosphatidylglycerophosphate (14-methyl-hexadecanoyl, anteiso-C17) in the cytoplasm. anteisoheptadecanoyl-CDPdiacylglycerolsn-glycerol-3-phosphate 3-phosphatidyltransferase (EC 2.7.8.5), encoded by HMPREF0381_RS07205.
- Water + Phosphatidylglycerophosphate (14-methyl-hexadecanoyl, anteiso-C17) -> Phosphatidylglycerol (14-methyl-hexadecanoyl, anteiso-C17) + hydrogenphosphate in the cytoplasm. anteisoheptadecanoyl-Phosphatidylglycerophosphate phosphohydrolase (EC 3.1.3.27), no gene assigned.
- CDP-1,2-dianteisoheptadecanoylglycerol (14-methyl-hexadecanoyl, anteiso-C17) + L-serine -> CMP + proton + Phosphatidylserine (14-methyl-hexadecanoyl, anteiso-C17) in the cytoplasm. anteisoheptadecanoyl-CDPdiacylglycerol-serine O-phosphatidyltransferase (EC 2.7.8.8), encoded by HMPREF0381_RS01605.
- proton + Phosphatidylserine (14-methyl-hexadecanoyl, anteiso-C17) -> Carbon dioxide + Phosphatidylethanolamine (14-methyl-hexadecanoyl, anteiso-C17) in the cytoplasm. anteisoheptadecanoyl-phosphatidylserine decarboxylase (EC 4.1.1.65), encoded by HMPREF0381_RS01610.
- Glycerol 3-phosphate + proton + fa1coa,Iso-C14:0 CoA Isotetradecanoyl-CoA -> 1-isotetradecanoyl-sn-glycerol 3-phosphate (12-methyl-tridecanoyl, iso-C14) + Coenzyme A in the cytoplasm. isotetradecanoyl-glycerol-3-phosphate O-acyltransferase (EC 2.3.1.15), encoded by HMPREF0381_RS09755 and HMPREF0381_RS08930.
- 1-isotetradecanoyl-sn-glycerol 3-phosphate (12-methyl-tridecanoyl, iso-C14) + fa1coa,Iso-C14:0 CoA Isotetradecanoyl-CoA -> Coenzyme A + proton + 1,2-diisotetradecanoyl-sn-glycerol 3-phosphate (12-methyl-tridecanoyl, iso-C14) in the cytoplasm. isotetradecanoyl-1-acylglycerol-3-phosphate O-acyltransferase (EC 2.3.1.51), encoded by HMPREF0381_RS09820 or HMPREF0381_RS07305.
- CTP + proton + 1,2-diisotetradecanoyl-sn-glycerol 3-phosphate (12-methyl-tridecanoyl, iso-C14) -> CDP-1,2-diisotetradecanoylglycerol (12-methyl-tridecanoyl, iso-C14) + Diphosphate in the cytoplasm. isotetradecanoyl-phosphatidate cytidylyltransferase (EC 2.7.7.41), encoded by HMPREF0381_RS07805.
- CDP-1,2-diisotetradecanoylglycerol (12-methyl-tridecanoyl, iso-C14) + Glycerol 3-phosphate -> CMP + proton + Phosphatidylglycerophosphate (12-methyltridecanoyl, iso-C14) in the cytoplasm. isotetradecanoyl-CDPdiacylglycerolsn-glycerol-3-phosphate 3-phosphatidyltransferase (EC 2.7.8.5), encoded by HMPREF0381_RS07205.
- CDP-1,2-diisotetradecanoylglycerol (12-methyl-tridecanoyl, iso-C14) + L-serine -> CMP + proton + Phosphatidylserine (12-methyl-tridecanoyl, iso-C14) in the cytoplasm. isotetradecanoyl-CDPdiacylglycerol-serine O-phosphatidyltransferase (EC 2.7.8.8), encoded by HMPREF0381_RS01605.
- proton + Phosphatidylserine (12-methyl-tridecanoyl, iso-C14) -> Carbon dioxide + Phosphatidylethanolamine (12-methyl-tridecanoyl, iso-C14) in the cytoplasm. isotetradecanoyl-phosphatidylserine decarboxylase (EC 4.1.1.65), encoded by HMPREF0381_RS01610.
- Glycerol 3-phosphate + proton + fa3coa,Iso-C15:0 CoA Isopentadecanoyl-CoA -> 1-isopentadecanoyl-sn-glycerol 3-phosphate (13-methyl-tetradecanoyl, iso-C15) + Coenzyme A in the cytoplasm. isopentadecanoyl-glycerol-3-phosphate O-acyltransferase (EC 2.3.1.15), encoded by HMPREF0381_RS09755 and HMPREF0381_RS08930.
- 1-isopentadecanoyl-sn-glycerol 3-phosphate (13-methyl-tetradecanoyl, iso-C15) + fa3coa,Iso-C15:0 CoA Isopentadecanoyl-CoA -> Coenzyme A + proton + 1,2-diisopentadecanoyl-sn-glycerol 3-phosphate (13-methyl-tetradecanoyl, iso-C15) in the cytoplasm. isopentadecanoyl-1-acylglycerol-3-phosphate O-acyltransferase (EC 2.3.1.51), encoded by HMPREF0381_RS09820 or HMPREF0381_RS07305.
- CTP + proton + 1,2-diisopentadecanoyl-sn-glycerol 3-phosphate (13-methyl-tetradecanoyl, iso-C15) -> CDP-1,2-diisopentadecanoylglycerol (13-methyl-tetradecanoyl, iso-C15) + Diphosphate in the cytoplasm. isopentadecanoyl-phosphatidate cytidylyltransferase (EC 2.7.7.41), encoded by HMPREF0381_RS07805.
- CDP-1,2-diisopentadecanoylglycerol (13-methyl-tetradecanoyl, iso-C15) + Glycerol 3-phosphate -> CMP + proton + Phosphatidylglycerophosphate (13-methyltetradecanoyl, iso-C15) in the cytoplasm. isopentadecanoyl-CDPdiacylglycerolsn-glycerol-3-phosphate 3-phosphatidyltransferase (EC 2.7.8.5), encoded by HMPREF0381_RS07205.
- CDP-1,2-diisopentadecanoylglycerol (13-methyl-tetradecanoyl, iso-C15) + L-serine -> CMP + proton + Phosphatidylserine (13-methyl-tetradecanoyl, iso-C15) in the cytoplasm. isopentadecanoyl-CDPdiacylglycerol-serine O-phosphatidyltransferase (EC 2.7.8.8), encoded by HMPREF0381_RS01605.
- proton + Phosphatidylserine (13-methyl-tetradecanoyl, iso-C15) -> Carbon dioxide + Phosphatidylethanolamine (13-methyl-tetradecanoyl, iso-C15) in the cytoplasm. isopentadecanoyl-phosphatidylserine decarboxylase (EC 4.1.1.65), encoded by HMPREF0381_RS01610.
- Glycerol 3-phosphate + proton + fa6coa,Iso-C16:0 CoA Isohexadecanoyl-CoA -> 1-isohexadecanoyl-sn-glycerol 3-phosphate (14-methyl-pentadecanoyl, iso-C16) + Coenzyme A in the cytoplasm. isohexadecanoyl-glycerol-3-phosphate O-acyltransferase (EC 2.3.1.15), encoded by HMPREF0381_RS08930 and HMPREF0381_RS09755.
- 1-isohexadecanoyl-sn-glycerol 3-phosphate (14-methyl-pentadecanoyl, iso-C16) + fa6coa,Iso-C16:0 CoA Isohexadecanoyl-CoA -> Coenzyme A + proton + 1,2-diisohexadecanoyl-sn-glycerol 3-phosphate (14-methyl-pentadecanoyl, iso-C16) in the cytoplasm. isohexadecanoyl-1-acylglycerol-3-phosphate O-acyltransferase (EC 2.3.1.51), encoded by HMPREF0381_RS09820 or HMPREF0381_RS07305.
- CTP + proton + 1,2-diisohexadecanoyl-sn-glycerol 3-phosphate (14-methyl-pentadecanoyl, iso-C16) -> CDP-1,2-diisohexadecanoylglycerol (14-methyl-pentadecanoyl, iso-C16) + Diphosphate in the cytoplasm. isohexadecanoyl-phosphatidate cytidylyltransferase (EC 2.7.7.41), encoded by HMPREF0381_RS07805.
- CDP-1,2-diisohexadecanoylglycerol (14-methyl-pentadecanoyl, iso-C16) + Glycerol 3-phosphate -> CMP + proton + Phosphatidylglycerophosphate (14-methylpentadecanoyl, iso-C16) in the cytoplasm. isohexadecanoyl-CDPdiacylglycerolsn-glycerol-3-phosphate 3-phosphatidyltransferase (EC 2.7.8.5), encoded by HMPREF0381_RS07205.
- CDP-1,2-diisohexadecanoylglycerol (14-methyl-pentadecanoyl, iso-C16) + L-serine -> CMP + proton + Phosphatidylserine (14-methyl-pentadecanoyl, iso-C16) in the cytoplasm. isohexadecanoyl-CDPdiacylglycerol-serine O-phosphatidyltransferase (EC 2.7.8.8), encoded by HMPREF0381_RS01605.
- proton + Phosphatidylserine (14-methyl-pentadecanoyl, iso-C16) -> Carbon dioxide + Phosphatidylethanolamine (14-methyl-pentadecanoyl, iso-C16) in the cytoplasm. isohexadecanoyl-phosphatidylserine decarboxylase (EC 4.1.1.65), encoded by HMPREF0381_RS01610.
- Glycerol 3-phosphate + fa11coa, Iso-C17:0 CoA Isoheptadecanoyl-CoA -> 1-isoheptadecanoyl-sn-glycerol 3-phosphate (15-methyl-hexadecanoyl, iso-C17) + Coenzyme A in the cytoplasm. isoheptadecanoyl-glycerol-3-phosphate O-acyltransferase (EC 2.3.1.15), encoded by HMPREF0381_RS09755 and HMPREF0381_RS08930.
- 1-isoheptadecanoyl-sn-glycerol 3-phosphate (15-methyl-hexadecanoyl, iso-C17) + fa11coa, Iso-C17:0 CoA Isoheptadecanoyl-CoA -> Coenzyme A + 1,2-diisoheptadecanoyl-sn-glycerol 3-phosphate (15-methyl-hexadecanoyl, iso-C17) in the cytoplasm. isoheptadecanoyl-1-acylglycerol-3-phosphate O-acyltransferase (EC 2.3.1.51), encoded by HMPREF0381_RS09820 or HMPREF0381_RS07305.
- CTP + proton + 1,2-diisoheptadecanoyl-sn-glycerol 3-phosphate (15-methyl-hexadecanoyl, iso-C17) -> CDP-1,2-diisoheptadecanoylglycerol (15-methyl-hexadecanoyl, iso-C17) + Diphosphate in the cytoplasm. isoheptadecanoyl-phosphatidate cytidylyltransferase (EC 2.7.7.41), encoded by HMPREF0381_RS07805.
- CDP-1,2-diisoheptadecanoylglycerol (15-methyl-hexadecanoyl, iso-C17) + Glycerol 3-phosphate -> CMP + proton + Phosphatidylglycerophosphate (15-methyl-hexadecanoyl, iso-C17) in the cytoplasm. isoheptadecanoyl-CDPdiacylglycerolsn-glycerol-3-phosphate 3-phosphatidyltransferase (EC 2.7.8.5), encoded by HMPREF0381_RS07205.
- Water + Phosphatidylglycerophosphate (15-methyl-hexadecanoyl, iso-C17) -> Phosphatidylglycerol (15-methyl-hexadecanoyl, iso-C17) + hydrogenphosphate in the cytoplasm. isoheptadecanoyl-Phosphatidylglycerophosphate phosphohydrolase (EC 3.1.3.27), no gene assigned.
- CDP-1,2-diisoheptadecanoylglycerol (15-methyl-hexadecanoyl, iso-C17) + L-serine -> CMP + proton + Phosphatidylserine (15-methyl-hexadecanoyl, iso-C17) in the cytoplasm. isoheptadecanoyl-CDPdiacylglycerol-serine O-phosphatidyltransferase (EC 2.7.8.8), encoded by HMPREF0381_RS01605.
- proton + Phosphatidylserine (15-methyl-hexadecanoyl, iso-C17) -> Carbon dioxide + Phosphatidylethanolamine (15-methyl-hexadecanoyl, iso-C17) in the cytoplasm. isoheptadecanoyl-phosphatidylserine decarboxylase (EC 4.1.1.65), encoded by HMPREF0381_RS01610.
- CTP + Glycerol 3-phosphate + proton -> CDPglycerol + Diphosphate in the cytoplasm. glycerol-3-phosphate cytidylyltransferase (EC 2.7.7.39), no gene assigned.
- Glycerol 3-phosphate + Nicotinamide adenine dinucleotide phosphate -> Dihydroxyacetone phosphate + proton + Nicotinamide adenine dinucleotide phosphate - reduced in the cytoplasm. glycerol-3-phosphate dehydrogenase (NADP) (EC 1.1.1.94), encoded by HMPREF0381_RS08925.
- CDP-1,2-dioctadecanoylglycerol + L-serine -> CMP + proton + phosphatidylserine (dioctadecanoyl, n-C18:0) in the cytoplasm. Phosphatidylserine syntase (n-C18:0) (EC 2.7.8.8), encoded by HMPREF0381_RS01605.
- proton + phosphatidylserine (dioctadecanoyl, n-C18:0) -> Carbon dioxide + phosphatidylethanolamine (dioctadecanoyl, n-C18:0) in the cytoplasm. Phosphatidylserine decarboxylase (n-C18:0) (EC 4.1.1.65), encoded by HMPREF0381_RS01610.
- 1,2-Diacyl-sn-glycerol (didodecanoyl, n-C12:0) + ATP -> ADP + proton + 1,2-didodecanoyl-sn-glycerol 3-phosphate in the cytoplasm. diacylglycerol kinase (n-C12:0) (EC 2.7.1.107), encoded by HMPREF0381_RS01595.
- 1,2-Diacyl-sn-glycerol (ditetradecanoyl, n-C14:0) + ATP -> ADP + proton + 1,2-ditetradecanoyl-sn-glycerol 3-phosphate in the cytoplasm. diacylglycerol kinase (n-C14:0) (EC 2.7.1.107), encoded by HMPREF0381_RS01595.
- 1,2-Diacyl-sn-glycerol (ditetradec-7-enoyl, n-C14:1) + ATP -> ADP + proton + 1,2-ditetradec-7-enoyl-sn-glycerol 3-phosphate in the cytoplasm. diacylglycerol kinase (n-C14:1) (EC 2.7.1.107), encoded by HMPREF0381_RS01595.
- 1,2-Diacyl-sn-glycerol (dihexadecanoyl, n-C16:0) + ATP -> ADP + proton + 1,2-dihexadecanoyl-sn-glycerol 3-phosphate in the cytoplasm. diacylglycerol kinase (n-C16:0) (EC 2.7.1.107), encoded by HMPREF0381_RS01595.
- 1,2-Diacyl-sn-glycerol (dihexadec-9-enoyl, n-C16:1) + ATP -> ADP + proton + 1,2-dihexadec-9-enoyl-sn-glycerol 3-phosphate in the cytoplasm. diacylglycerol kinase (n-C16:1) (EC 2.7.1.107), encoded by HMPREF0381_RS01595.
- 1,2-Diacyl-sn-glycerol (dioctadecanoyl, n-C18:0) + ATP -> ADP + proton + 1,2-dioctadecanoyl-sn-glycerol 3-phosphate in the cytoplasm. diacylglycerol kinase (n-C18:0) (EC 2.7.1.107), encoded by HMPREF0381_RS01595.
- 1,2-Diacyl-sn-glycerol (dioctadec-11-enoyl, n-C18:1) + ATP -> ADP + proton + 1,2-dioctadec-11-enoyl-sn-glycerol 3-phosphate in the cytoplasm. diacylglycerol kinase (n-C18:1) (EC 2.7.1.107), encoded by HMPREF0381_RS01595.
- 1,2-Dianteisoheptadecanoyl-sn-glycerol + ATP -> ADP + proton + 1,2-dianteisoheptadecanoyl-sn-glycerol 3-phosphate (14-methyl-hexadecanoyl, anteiso-C17) in the cytoplasm. anteisoheptadecanoyl-Diacylglycerol kinase (EC 2.7.1.107), encoded by HMPREF0381_RS01595.
- 1,2-Dianteisopentadecanoyl-sn-glycerol + ATP -> ADP + proton + 1,2-dianteisopentadecanoyl-sn-glycerol 3-phosphate (12-methyl-tetradecanoyl, anteiso-C15) in the cytoplasm. anteisopentadecanoyl-Diacylglycerol kinase (EC 2.7.1.107), encoded by HMPREF0381_RS01595.
- 1,2-Diisoheptadecanoyl-sn-glycerol + ATP -> ADP + proton + 1,2-diisoheptadecanoyl-sn-glycerol 3-phosphate (15-methyl-hexadecanoyl, iso-C17) in the cytoplasm. isoheptadecanoyl-Diacylglycerol kinase (EC 2.7.1.107), encoded by HMPREF0381_RS01595.
- 1,2-Diisohexadecanoyl-sn-glycerol + ATP -> ADP + proton + 1,2-diisohexadecanoyl-sn-glycerol 3-phosphate (14-methyl-pentadecanoyl, iso-C16) in the cytoplasm. isohexadecanoyl-Diacylglycerol kinase (EC 2.7.1.107), encoded by HMPREF0381_RS01595.
- 1,2-Diisopentadecanoyl-sn-glycerol + ATP -> ADP + proton + 1,2-diisopentadecanoyl-sn-glycerol 3-phosphate (13-methyl-tetradecanoyl, iso-C15) in the cytoplasm. isopentadecanoyl-Diacylglycerol kinase (EC 2.7.1.107), encoded by HMPREF0381_RS01595.
- 1,2-Diisotetradecanoyl-sn-glycerol + ATP -> ADP + proton + 1,2-diisotetradecanoyl-sn-glycerol 3-phosphate (12-methyl-tridecanoyl, iso-C14) in the cytoplasm. isotetradecanoyl-Diacylglycerol kinase (EC 2.7.1.107), encoded by HMPREF0381_RS01595.

Subsystem: Glycerophospholipid metabolism